Xenobiotic tolerance in an organism or community that the file does not name
Subsystem of MYb375 (Mvgnu/glyclact), a genome-scale metabolic model of an organism or community that the file does not name. It holds 11 reactions and 7 genes.
The model file names no subsystems; reactions are grouped by the subsystem or pathway that their identifiers have in BiGG, VMH, KEGG or MetaCyc, so a group may be only a fragment of its pathway.

1. TNT nitroreductase 4 Hydroxylamino 2 6 dinitrotoluene (TNTR1)
   H+ + 2 Nicotinamide adenine dinucleotide phosphate - reduced + 2 4 6 Trinitrotoluene -> 4 Hydroxylamino 2 6 dinitrotoluene + H2O + 2 Nicotinamide adenine dinucleotide phosphate  (cytosol)
   Genes: NOEGBLFC_03073 or NOEGBLFC_03388 or NOEGBLFC_03850 or NOEGBLFC_03960

2. 2 4 6 dinitrotoluene meisenheimer dihydrideTNT derived hydroxylamines condensation (TNTHAC1)
   4 Hydroxylamino 2 6 dinitrotoluene + 2 4 6 trinitrotoluene Meisenheimer dihydride complex -> N N bis 3 5 dinitrotolyl amine + H2O + Nitrite  (cytosol)
   Genes: none (spontaneous)

3. N N bis 3 5 dinitrotolyl  amine extrusion pump (DNTAep)
   N N bis 3 5 dinitrotolyl amine [cytosol] + H+ [periplasm] -> N N bis 3 5 dinitrotolyl amine [extracellular space] + H+ [cytosol]
   Genes: NOEGBLFC_00766 and NOEGBLFC_04034 and NOEGBLFC_04035

4. TNT nitroreductase 4 Hydroxylamino 2 6 dinitrotoluene (TNTR1x)
   H+ + 2 Nicotinamide adenine dinucleotide - reduced + 2 4 6 Trinitrotoluene -> 4 Hydroxylamino 2 6 dinitrotoluene + H2O + 2 Nicotinamide adenine dinucleotide  (cytosol)
   Genes: NOEGBLFC_03850

5. TNT nitroreductase 2 Hydroxylamino 4 6 dinitrotoluene (TNTR2)
   H+ + 2 Nicotinamide adenine dinucleotide phosphate - reduced + 2 4 6 Trinitrotoluene -> 2 Hydroxylamino 4 6 dinitrotoluene + H2O + 2 Nicotinamide adenine dinucleotide phosphate  (cytosol)
   Genes: NOEGBLFC_03073 or NOEGBLFC_03388 or NOEGBLFC_03850 or NOEGBLFC_03960

6. 2 4 6 dinitrotoluene meisenheimer dihydrideTNT derived hydroxylamines condensation (TNTHAC2)
   2 Hydroxylamino 4 6 dinitrotoluene + 2 4 6 trinitrotoluene Meisenheimer dihydride complex -> N 2 methyl 3 5 dinitrophenyl 4 methyl 3 5 dinitroaniline + H2O + Nitrite  (cytosol)
   Genes: none (spontaneous)

7. N  2 methyl 3 5 dinitrophenyl  4 methyl 3 5 dinitroaniline extrusion pump (MDNTHAep)
   N 2 methyl 3 5 dinitrophenyl 4 methyl 3 5 dinitroaniline [cytosol] + H+ [periplasm] -> N 2 methyl 3 5 dinitrophenyl 4 methyl 3 5 dinitroaniline [extracellular space] + H+ [cytosol]
   Genes: NOEGBLFC_00766 and NOEGBLFC_04034 and NOEGBLFC_04035

8. TNT nitroreductase 2 Hydroxylamino 4 6 dinitrotoluene (TNTR2x)
   H+ + 2 Nicotinamide adenine dinucleotide - reduced + 2 4 6 Trinitrotoluene -> 2 Hydroxylamino 4 6 dinitrotoluene + H2O + 2 Nicotinamide adenine dinucleotide  (cytosol)
   Genes: NOEGBLFC_03850

9. TNT nitroreductase Meisenheimer monohydride complex forming (TNTR3)
   H+ + Nicotinamide adenine dinucleotide phosphate - reduced + 2 2 4 6 Trinitrotoluene -> Nicotinamide adenine dinucleotide phosphate + 2 2 4 6 Trinitrotoluene Meisenheimer monohydride complex  (cytosol)
   Genes: NOEGBLFC_03850

10. TNT nitroreductase Meisenheimer dihydride complex forming (TNTR4)
   H+ + Nicotinamide adenine dinucleotide phosphate - reduced + 2 2 4 6 Trinitrotoluene Meisenheimer monohydride complex -> Nicotinamide adenine dinucleotide phosphate + 2 2 4 6 trinitrotoluene Meisenheimer dihydride complex  (cytosol)
   Genes: NOEGBLFC_03850

11. 2 4 6 trinitrotoluene extrusion pump (TNTep)
   H+ [periplasm] + 2 4 6 Trinitrotoluene [cytosol] -> H+ [cytosol] + 2 4 6 Trinitrotoluene [extracellular space]
   Genes: NOEGBLFC_00766 and NOEGBLFC_04034 and NOEGBLFC_04035